Organism: Rattus norvegicus
Category: Metabolic
Propagated by homology from PW022355

Reactions among these elements
1. Dihydroxyacetone phosphate + NADH => Glycerol 3-phosphate + NAD; catalyst: Glycerol-3-phosphate dehydrogenase [NAD(+)], cytoplasmic
2. Palmitoleyl-CoA + Glycerol 3-phosphate => Coenzyme A + LysoPA(16:1(9Z)/0:0); catalyst: Glycerol-3-phosphate acyltransferase (Gpat2), glycerol-3-phosphate acyltransferase
3. LysoPA(16:1(9Z)/0:0) + Arachidonyl-CoA => Coenzyme A + PA(16:1(9Z)/20:4(5Z,8Z,11Z,14Z)); catalyst: 1-Acyl-sn-glycerol-3-phosphate acyltransferase
4. PA(16:1(9Z)/20:4(5Z,8Z,11Z,14Z)) + Water => DG(16:1(9Z)/20:4(5Z,8Z,11Z,14Z)/0:0) + Phosphate; catalyst: Phosphatidate phosphatase
5. DG(16:1(9Z)/20:4(5Z,8Z,11Z,14Z)/0:0) + Meadoyl-CoA => TG(16:1(9Z)/20:4(5Z,8Z,11Z,14Z)/20:3(5Z,8Z,11Z)) + Coenzyme A; catalyst: Diacylglycerol O-acyltransferase

Proteins
Glycerol-3-phosphate dehydrogenase [NAD(+)], cytoplasmic (Gpd1, Q5I0F4)

Metabolites
Arachidonyl-CoA; Coenzyme A; DG(16:1(9Z)/20:4(5Z,8Z,11Z,14Z)/0:0); Dihydroxyacetone phosphate; Glycerol 3-phosphate; Hydrogen Ion; LysoPA(16:1(9Z)/0:0); Meadoyl-CoA; NAD; NADH; PA(16:1(9Z)/20:4(5Z,8Z,11Z,14Z)); Palmitoleyl-CoA; Phosphate; TG(16:1(9Z)/20:4(5Z,8Z,11Z,14Z)/20:3(5Z,8Z,11Z)); Water

Description
A triglyceride (TG, triacylglycerol, TAG, or triacylglyceride) is an ester derived from glycerol and three fatty acids. Triglycerides are the main constituents of body fat in humans and other animals, as well as vegetable fat. They are also present in the blood to enable the bidirectional transference of adipose fat and blood glucose from the liver, and are a major component of human skin oils. (Wikipedia) De novo biosynthesis of triglycerides is also known as the phosphatidic acid pathway, and it is mainly associated with the liver and adipose tissue. All membrane-localized enzymes are coloured dark green in the image. First, dihydroxyacetone phosphate (or glycerone phosphate) from glycolysis is used by the cytosolic enzyme glycerol-3-phosphate dehydrogenase [NAD(+)] to synthesize sn-glycerol 3-phosphate. Second, the mitochondrial outer membrane enzyme glycerol-3-phosphate acyltransferase esterifies an acyl-group to the sn-1 position of sn-glycerol 3-phosphate to form 1-acyl-sn-glycerol 3-phosphate (lysophosphatidic acid or LPA). The next three steps are localized to the endoplasmic reticulum membrane. The enzyme 1-acyl-sn-glycerol-3-phosphate acyltransferase converts LPA into phosphatidic acid (1,2-diacyl-sn-glycerol 3-phosphate) by esterifying an acyl-group to the sn-2 position of the glycerol backbone. Next, magnesium-dependent phosphatidate phosphatase catalyzes the conversion of phosphatidic acid into diacylglycerol. Last, the enzyme diacylglycerol O-acyltransferase synthesizes triacylglycerol from diacylglycerol and a fatty acyl-CoA.

Pathway: De Novo Triacylglycerol Biosynthesis TG(16:1(9Z)/20:4(5Z,8Z,11Z,14Z)/20:3(5Z,8Z,11Z)) (PW172546)